One subsystem of AGORA2 Helicobacter pylori Hp M1, a genome-scale metabolic model of Helicobacter pylori Hp M1, version 2.01: 3 reactions and 4 genes.
Reactions are grouped by the subsystem they have in other AGORA2 strains.

1. Inositol-1, 4, 5-Trisphosphate 3-Kinase
   ATP + 1D-myo-inositol 1,4,5-trisphosphate(6-) → ADP + H+ + 1D-myo-inositol 1,3,4,5-tetrakisphosphate(8-)  (cytoplasm)
   Genes: HPHPM1_RS04930 or WP_000833974.1

2. myo-Inositol-hexakisphosphate 6-phosphohydrolase
   H2O + myo-inositol hexakisphosphate(12-) ⇌ myo-inositol 1,3,4,5,6-pentakisphosphate(10-) + phosphate  (cytoplasm)
   Genes: HPHPM1_RS06810

3. ATP:1-phosphatidyl-1D-myo-inositol-4-phosphate 5-phosphotransferase
   ATP + 1-phosphatidyl-1D-myo-inositol 4-phosphate(3-) ⇌ ADP + H+ + phosphatidylinositol 4,5-bisphosphate  (cytoplasm)
   Genes: WP_001164315.1

Subsystem: Inositol phosphate metabolism